Organism: Bos taurus
Category: Metabolite Pathway / Metabolic
Propagated by homology from SMP0019005

Reactions among these elements:
1. Dihydroxyacetone phosphate + NADH => Glycerol 3-phosphate + NAD; catalyst: Glycerol-3-phosphate dehydrogenase [NAD(+)], cytoplasmic (GPD1)
2. Eicosanoyl-CoA + Glycerol 3-phosphate => Coenzyme A + LysoPA(20:0/0:0); catalyst: Glycerol-3-phosphate acyltransferase (GNPAT)
3. LysoPA(20:0/0:0) + Tetracosanoyl-CoA   => Coenzyme A + PA(20:0/24:0); catalyst: 1-Acyl-sn-glycerol-3-phosphate acyltransferase (AGPAT1)
4. PA(20:0/24:0) + Water => DG(20:0/24:0/0:0) + Phosphate; catalyst: Phosphatidate phosphatase
5. DG(20:0/24:0/0:0) + Gondoyl-CoA => TG(20:0/24:0/20:1(11Z)) + Coenzyme A; catalyst: Diacylglycerol O-acyltransferase

Proteins:
Glycerol-3-phosphate dehydrogenase [NAD(+)], cytoplasmic (GPD1, Q5EA88)

Metabolites:
Coenzyme A; DG(20:0/24:0/0:0); Dihydroxyacetone phosphate; Eicosanoyl-CoA; Glycerol 3-phosphate; Gondoyl-CoA; Hydrogen Ion; LysoPA(20:0/0:0); NAD; NADH; PA(20:0/24:0); Phosphate; Tetracosanoyl-CoA  ; TG(20:0/24:0/20:1(11Z)); Water

Summary:
A triglyceride (TG, triacylglycerol, TAG, or triacylglyceride) is an ester derived from glycerol and three fatty acids. Triglycerides are the main constituents of body fat in humans and other animals, as well as vegetable fat. They are also present in the blood to enable the bidirectional transference of adipose fat and blood glucose from the liver, and are a major component of human skin oils. (Wikipedia) De novo biosynthesis of triglycerides is also known as the phosphatidic acid pathway, and it is mainly associated with the liver and adipose tissue. All membrane-localized enzymes are coloured dark green in the image. First, dihydroxyacetone phosphate (or glycerone phosphate) from glycolysis is used by the cytosolic enzyme glycerol-3-phosphate dehydrogenase [NAD(+)] to synthesize sn-glycerol 3-phosphate. Second, the mitochondrial outer membrane enzyme glycerol-3-phosphate acyltransferase esterifies an acyl-group to the sn-1 position of sn-glycerol 3-phosphate to form 1-acyl-sn-glycerol 3-phosphate (lysophosphatidic acid or LPA). The next three steps are localized to the endoplasmic reticulum membrane. The enzyme 1-acyl-sn-glycerol-3-phosphate acyltransferase converts LPA into phosphatidic acid (1,2-diacyl-sn-glycerol 3-phosphate) by esterifying an acyl-group to the sn-2 position of the glycerol backbone. Next, magnesium-dependent phosphatidate phosphatase catalyzes the conversion of phosphatidic acid into diacylglycerol. Last, the enzyme diacylglycerol O-acyltransferase synthesizes triacylglycerol from diacylglycerol and a fatty acyl-CoA.

References:
PMID 16305752, PMID 16276094, PMID 11860120, PMID 19393038, PMID 11827942, PMID 12077321

Pathway: De Novo Triacylglycerol Biosynthesis TG(20:0/24:0/20:1(11Z)) (SMP0152668)